blankName (saracardoso/Metabolic_Models): Glucocorticoid biosynthesis
Organism: Homo sapiens
11 reactions and 8 genes.

reaction | equation | compartment | EC | gene rule | PMID
MAR01979 | NAD+ + pregnenolone -> H+ + NADH + pregn-5-ene-3,20-dione | cytosol | 1.1.1.145 | HSD3B1 or HSD3B2 | 2243100, 2770297, 1944309, 12832414 Closed in the default model.
MAR01980 | pregn-5-ene-3,20-dione -> progesterone | cytosol | 5.3.3.1 | HSD3B1 or HSD3B2 | 2243100, 2770297, 1944309, 12832414 Closed in the default model.
MAR01981 | H+ + NADPH + O2 + progesterone -> 17alpha-hydroxyprogesterone + H2O + NADP+ | cytosol | 1.14.99.9 | CYP17A1 | 10406467 Closed in the default model.
MAR01985 | 17alpha-hydroxyprogesterone + NADPH + O2 -> 4-androstene-3,17-dione + acetate + H2O + NADP+ | cytosol | 1.14.99.- | CYP17A1 or BCO2 | 7578007, 10049998, 10049998, 7578007
MAR01988 | 17alpha-hydroxyprogesterone + H+ + NADPH + O2 -> 11-deoxycortisol + H2O + NADP+ | cytosol | 1.14.99.10 | CYP21A2 | 3487786, 3038528 Closed in the default model.
MAR01987 | 17alpha-hydroxyprogesterone + NADPH + O2 -> 4-androstene-3,17-dione + acetate + H2O + NADP+ | endoplasmic reticulum | 1.14.99.- | CYP17A1 or BCO2 | 7578007, 10049998, 10049998, 7578007 Closed in the default model.
MAR01995 | 11-deoxycortisol + H+ + NADPH + O2 -> cortisol + H2O + NADP+ | mitochondria | 1.14.15.4 | CYP11B1 or CYP11B2 | 2592361, 1741400, 9536209 Closed in the default model.
MAR02000 | cortisol + H+ + 2 NADPH + O2 -> 11beta-hydroxyandrost-4-ene-3,17-dione + acetate + 2 H2O + 2 NADP+ | mitochondria | 1.14.15.4, 1.14.99.- | CYP17A1 or CYP11B1 or CYP11B2 or BCO2 | 10049998
MAR01996 | cortisol + NADP+ -> cortisone + H+ + NADPH | cytosol | 1.1.1.146 | HSD11B1 | 1885595
MAR01999 | cortisol + H+ + 2 NADPH + O2 -> 11beta-hydroxyandrost-4-ene-3,17-dione + acetate + 2 H2O + 2 NADP+ | cytosol | 1.14.15.4, 1.14.99.9 | CYP17A1 or CYP11B1 or CYP11B2 or BCO2 | 10049998
MAR02001 | cortisol + H+ + 2 NADPH + O2 -> 11beta-hydroxyandrost-4-ene-3,17-dione + acetate + 2 H2O + 2 NADP+ | endoplasmic reticulum | 1.14.15.4, 1.14.99.- | CYP17A1 or CYP11B1 or CYP11B2 or BCO2 | 10049998 Closed in the default model.

Genes: HSD3B1, HSD3B2, CYP17A1, BCO2, CYP21A2, CYP11B1, CYP11B2, HSD11B1